Vitamins and Cofactor Biosynthesis in an organism or community that the file does not name
Subsystem of JX_bin_36_pep (JianfengLiu1/Biohydrogen_GEMs_iMeta), a genome-scale metabolic model of an organism or community that the file does not name. It holds 4 reactions and 1 gene.
The model file names no subsystems; reactions are grouped by the subsystem or pathway that their identifiers have in BiGG, VMH, KEGG or MetaCyc, so a group may be only a fragment of its pathway.

- 4-Amino-5-hydroxymethyl-2-methylpyrimidine + CTP → 4-Amino-2-methyl-5-phosphomethylpyrimidine + CDP + H+ in the cytosol. Hydroxymethylpyrimidine kinase (CTP), encoded by JX_bin_36_GM000745.
- 4-Amino-5-hydroxymethyl-2-methylpyrimidine + UTP → 4-Amino-2-methyl-5-phosphomethylpyrimidine + H+ + UDP in the cytosol. Hydroxymethylpyrimidine kinase (UTP), encoded by JX_bin_36_GM000745.
- 4-Amino-5-hydroxymethyl-2-methylpyrimidine + GTP → 4-Amino-2-methyl-5-phosphomethylpyrimidine + GDP + H+ in the cytosol. Hydroxymethylpyrimidine kinase (GTP), encoded by JX_bin_36_GM000745.
- D-4'-Phosphopantothenate + CTP + L-Cysteine → N-((R)-4-Phosphopantothenoyl)-L-cysteine + CDP + H+ + Phosphate in the cytosol. Phosphopantothenate-cysteine ligase (EC 6.3.2.5), no gene assigned.